Reactions with no subsystem in an organism or community that the file does not name (part 12 of 13)
Subsystem of HepG2_ecModel_batch_MEM (SysBioChalmers/EnzymeConstrained_humanModels), a genome-scale metabolic model of an organism or community that the file does not name. It holds 3167 reactions and 1609 genes.

reaction | equation | compartment | EC | gene rule | PMID
arm_HMR_8662_REV: (reversible) (arm) | GDP + itaconyl-CoA + Pi → pmet_HMR_8662_REV | mitochondria | - | SUCLA2 or SUCLG1 or SUCLG2 | -
arm_HMR_8663_REV: (reversible) (arm) | ATP + CoA + itaconate → pmet_HMR_8663_REV | mitochondria | - | SUCLA2 or SUCLG1 or SUCLG2 | -
arm_HMR_8667_REV: (reversible) (arm) | ATP + CoA + mesaconate → pmet_HMR_8667_REV | mitochondria | - | SUCLA2 or SUCLG1 or SUCLG2 | -
arm_HMR_8668_REV: (reversible) (arm) | GDP + mesaconyl-CoA + Pi → pmet_HMR_8668_REV | mitochondria | - | SUCLA2 or SUCLG1 or SUCLG2 | -
arm_HMR_4147_REV: (reversible) (arm) | GDP + Pi + succinyl-CoA → pmet_HMR_4147_REV | mitochondria | - | KANK1 or SUCLA2 or SUCLG1 or SUCLG2 | -
arm_HMR_4152_REV: (reversible) (arm) | ATP + CoA + succinate → pmet_HMR_4152_REV | mitochondria | - | SUCLA2 or SUCLG1 or SUCLG2 | -
arm_HMR_4454_REV: (reversible) (arm) | isocitrate → pmet_HMR_4454_REV | cytosol | - | ACO1 or IREB2 | -
arm_HMR_4456_REV: (reversible) (arm) | isocitrate → pmet_HMR_4456_REV | mitochondria | - | ACO2 or ACO1 | -
arm_HMR_4458_REV: (reversible) (arm) | citrate → pmet_HMR_4458_REV | mitochondria | - | ACO2 or ACO1 | -
arm_HMR_4585_REV: (reversible) (arm) | isocitrate + NADP+ → pmet_HMR_4585_REV | cytosol | - | IDH1 or IDH2 | -
arm_HMR_4586_REV: (reversible) (arm) | isocitrate + NADP+ → pmet_HMR_4586_REV | mitochondria | - | IDH1 or IDH2 | -
arm_HMR_4587_REV: (reversible) (arm) | isocitrate + NADP+ → pmet_HMR_4587_REV | peroxisome | - | IDH1 or IDH2 | -
arm_HMR_4588_REV: (reversible) (arm) | isocitrate + NAD+ → pmet_HMR_4588_REV | mitochondria | - | IDH1 or IDH2 | -
arm_HMR_4589_REV: (reversible) (arm) | isocitrate → pmet_HMR_4589_REV | mitochondria | - | ACO2 or ACO1 | -
arm_HMR_4652_REV: (reversible) (arm) | succinate + ubiquinone → pmet_HMR_4652_REV | mitochondria | - | SDHA or SDHB or SDHC or SDHD | -
arm_HMR_8743_REV: (reversible) (arm) | FAD + succinate → pmet_HMR_8743_REV | mitochondria | - | SDHA or SDHB or SDHC or SDHD | -
arm_HMR_8773_REV: (reversible) (arm) | DHAP + glycolaldehyde → pmet_HMR_8773_REV | cytosol | - | ALDOC or ALDOA | -
arm_HMR_6911_REV: (reversible) (arm) | FAD + ubiquinol → pmet_HMR_6911_REV | mitochondria | - | ETFB or ETFA or SDHC or ETFDH | -
arm_HMR_0156_REV: (reversible) (arm) | ATP + butyrate + CoA → pmet_HMR_0156_REV | cytosol | - | ACSM3 or ACSM2B or ACSM2A | -
arm_HMR_0165_REV: (reversible) (arm) | ATP + CoA + valeric acid → pmet_HMR_0165_REV | cytosol | - | ACSM3 or ACSM2B or ACSM2A | -
arm_HMR_0168_REV: (reversible) (arm) | ATP + CoA + hexanoic acid → pmet_HMR_0168_REV | cytosol | - | ACSM3 or ACSM2B or ACSM2A | -
arm_HMR_0171_REV: (reversible) (arm) | ATP + CoA + heptylic acid → pmet_HMR_0171_REV | cytosol | - | ACSM3 or ACSM2B or ACSM2A | -
arm_HMR_0174_REV: (reversible) (arm) | ATP + CoA + octanoic acid → pmet_HMR_0174_REV | cytosol | - | ACSM3 or ACSM2B or ACSM2A | -
arm_HMR_0177_REV: (reversible) (arm) | ATP + CoA + nonanoic acid → pmet_HMR_0177_REV | cytosol | - | ACSM3 or ACSM2B or ACSM2A | -
arm_HMR_0180_REV: (reversible) (arm) | ATP + CoA + decanoic acid → pmet_HMR_0180_REV | cytosol | - | ACSM3 or ACSM2B or ACSM2A | -
arm_HMR_0184_REV: (reversible) (arm) | ATP + CoA + undecylic acid → pmet_HMR_0184_REV | cytosol | - | ACSM3 or ACSM2B or ACSM2A | -
arm_HMR_0188_REV: (reversible) (arm) | ATP + CoA + lauric acid → pmet_HMR_0188_REV | cytosol | - | ACSL4 or ACSL3 or SLC27A2 or ACSL1 or ACSL6 or ACSL5 | -
arm_HMR_0192_REV: (reversible) (arm) | ATP + CoA + tridecylic acid → pmet_HMR_0192_REV | cytosol | - | ACSL4 or ACSL3 or SLC27A2 or ACSL1 or ACSL6 or ACSL5 | -
arm_HMR_0196_REV: (reversible) (arm) | ATP + CoA + myristic acid → pmet_HMR_0196_REV | cytosol | - | ACSL4 or ACSL3 or SLC27A2 or ACSL1 or ACSL6 or ACSL5 | -
arm_HMR_0200_REV: (reversible) (arm) | (9E)-tetradecenoyl-CoA + AMP + PPi → pmet_HMR_0200_REV | cytosol | - | ACSL4 or ACSL3 or SLC27A2 or ACSL1 or ACSL6 or ACSL5 | -
arm_HMR_0204_REV: (reversible) (arm) | (7Z)-tetradecenoyl-CoA + AMP + PPi → pmet_HMR_0204_REV | cytosol | - | ACSL4 or ACSL3 or SLC27A2 or ACSL1 or ACSL6 or ACSL5 | -
arm_HMR_0209_REV: (reversible) (arm) | ATP + CoA + physeteric acid → pmet_HMR_0209_REV | cytosol | - | ACSL4 or ACSL3 or SLC27A2 or ACSL1 or ACSL6 or ACSL5 | -
arm_HMR_0213_REV: (reversible) (arm) | ATP + CoA + pentadecylic acid → pmet_HMR_0213_REV | cytosol | - | ACSL4 or ACSL3 or SLC27A2 or ACSL1 or ACSL6 or ACSL5 | -
arm_HMR_0217_REV: (reversible) (arm) | ATP + CoA + palmitate → pmet_HMR_0217_REV | cytosol | - | ACSL4 or ACSL3 or SLC27A2 or ACSL1 or ACSL6 or ACSL5 | -
arm_HMR_0226_REV: (reversible) (arm) | ATP + CoA + palmitolate → pmet_HMR_0226_REV | cytosol | - | ACSL4 or ACSL3 or SLC27A2 or ACSL1 or ACSL6 or ACSL5 | -
arm_HMR_0233_REV: (reversible) (arm) | 7-palmitoleic acid + ATP + CoA → pmet_HMR_0233_REV | cytosol | - | ACSL4 or ACSL3 or SLC27A2 or ACSL1 or ACSL6 or ACSL5 | -
arm_HMR_0237_REV: (reversible) (arm) | ATP + CoA + margaric acid → pmet_HMR_0237_REV | cytosol | - | ACSL4 or ACSL3 or SLC27A2 or ACSL1 or ACSL6 or ACSL5 | -
arm_HMR_0241_REV: (reversible) (arm) | (10Z)-heptadecenoyl-CoA + AMP + PPi → pmet_HMR_0241_REV | cytosol | - | ACSL4 or ACSL3 or SLC27A2 or ACSL1 or ACSL6 or ACSL5 | -
arm_HMR_0245_REV: (reversible) (arm) | 9-heptadecylenic acid + ATP + CoA → pmet_HMR_0245_REV | cytosol | - | ACSL4 or ACSL3 or SLC27A2 or ACSL1 or ACSL6 or ACSL5 | -
arm_HMR_0249_REV: (reversible) (arm) | ATP + CoA + stearate → pmet_HMR_0249_REV | cytosol | - | ACSL4 or ACOT2 or ACSL3 or SLC27A2 or ACSL1 or ACSL6 or ACSL5 | -
arm_HMR_0255_REV: (reversible) (arm) | (13Z)-octadecenoyl-CoA + AMP + PPi → pmet_HMR_0255_REV | cytosol | - | ACSL4 or ACSL3 or SLC27A2 or ACSL1 or ACSL6 or ACSL5 | -
arm_HMR_0259_REV: (reversible) (arm) | ATP + cis-vaccenic acid + CoA → pmet_HMR_0259_REV | cytosol | - | ACSL4 or ACSL3 or SLC27A2 or ACSL1 or ACSL6 or ACSL5 | -
arm_HMR_0267_REV: (reversible) (arm) | ATP + CoA + elaidate → pmet_HMR_0267_REV | cytosol | - | ACSL4 or ACSL3 or SLC27A2 or ACSL1 or ACSL6 or ACSL5 | -
arm_HMR_0271_REV: (reversible) (arm) | (7Z)-octadecenoic acid + ATP + CoA → pmet_HMR_0271_REV | cytosol | - | ACSL4 or ACSL3 or SLC27A2 or ACSL1 or ACSL6 or ACSL5 | -
arm_HMR_0275_REV: (reversible) (arm) | (6Z,9Z)-octadecadienoyl-CoA + AMP + PPi → pmet_HMR_0275_REV | cytosol | - | ACSL4 or ACSL3 or SLC27A2 or ACSL1 or ACSL6 or ACSL5 | -
arm_HMR_0279_REV: (reversible) (arm) | ATP + CoA + nonadecylic acid → pmet_HMR_0279_REV | cytosol | - | ACSL4 or ACSL3 or SLC27A2 or ACSL1 or ACSL6 or ACSL5 | -
arm_HMR_0283_REV: (reversible) (arm) | ATP + CoA + eicosanoate → pmet_HMR_0283_REV | cytosol | - | ACSL4 or ACSL3 or SLC27A2 or ACSL1 or ACSL6 or ACSL5 | -
arm_HMR_0289_REV: (reversible) (arm) | (13Z)-eicosenoyl-CoA + AMP + PPi → pmet_HMR_0289_REV | cytosol | - | ACSL4 or ACSL3 or SLC27A2 or ACSL1 or ACSL6 or ACSL5 | -
arm_HMR_0293_REV: (reversible) (arm) | ATP + cis-gondoic acid + CoA → pmet_HMR_0293_REV | cytosol | - | ACSL4 or ACSL3 or SLC27A2 or ACSL1 or ACSL6 or ACSL5 | -
arm_HMR_0297_REV: (reversible) (arm) | 9-eicosenoyl-CoA + AMP + PPi → pmet_HMR_0297_REV | cytosol | - | ACSL4 or ACSL3 or SLC27A2 or ACSL1 or ACSL6 or ACSL5 | -
arm_HMR_0301_REV: (reversible) (arm) | 8,11-eicosadienoic acid + ATP + CoA → pmet_HMR_0301_REV | cytosol | - | ACSL4 or ACSL3 or SLC27A2 or ACSL1 or ACSL6 or ACSL5 | -
arm_HMR_0305_REV: (reversible) (arm) | ATP + CoA + mead acid → pmet_HMR_0305_REV | cytosol | - | ACSL4 or ACSL3 or SLC27A2 or ACSL1 or ACSL6 or ACSL5 | -
arm_HMR_0309_REV: (reversible) (arm) | ATP + CoA + henicosanoic acid → pmet_HMR_0309_REV | cytosol | - | ACSL4 or ACSL3 or SLC27A2 or ACSL1 or ACSL6 or ACSL5 | -
arm_HMR_0313_REV: (reversible) (arm) | ATP + behenic acid + CoA → pmet_HMR_0313_REV | cytosol | - | ACSL4 or ACSL3 or SLC27A2 or ACSL1 or ACSL6 or ACSL5 | -
arm_HMR_0319_REV: (reversible) (arm) | ATP + cis-erucic acid + CoA → pmet_HMR_0319_REV | cytosol | - | ACSL4 or ACSL3 or SLC27A2 or ACSL1 or ACSL6 or ACSL5 | -
arm_HMR_0323_REV: (reversible) (arm) | ATP + cis-cetoleic acid + CoA → pmet_HMR_0323_REV | cytosol | - | ACSL4 or ACSL3 or SLC27A2 or ACSL1 or ACSL6 or ACSL5 | -
arm_HMR_0327_REV: (reversible) (arm) | ATP + CoA + tricosanoic acid → pmet_HMR_0327_REV | cytosol | - | ACSL4 or ACSL3 or SLC27A2 or ACSL1 or ACSL6 or ACSL5 | -
arm_HMR_0331_REV: (reversible) (arm) | ATP + CoA + lignocerate → pmet_HMR_0331_REV | cytosol | - | ACSL4 or ACSL3 or SLC27A2 or ACSL1 or ACSL6 or ACSL5 | -
arm_HMR_0337_REV: (reversible) (arm) | ATP + CoA + nervonic acid → pmet_HMR_0337_REV | cytosol | - | ACSL4 or ACSL3 or SLC27A2 or ACSL1 or ACSL6 or ACSL5 | -
arm_HMR_0341_REV: (reversible) (arm) | ATP + cerotic acid + CoA → pmet_HMR_0341_REV | cytosol | - | ACSL4 or ACSL3 or SLC27A2 or ACSL1 or ACSL6 or ACSL5 | -
arm_HMR_0345_REV: (reversible) (arm) | ATP + CoA + ximenic acid → pmet_HMR_0345_REV | cytosol | - | ACSL4 or ACSL3 or SLC27A2 or ACSL1 or ACSL6 or ACSL5 | -
arm_HMR_0349_REV: (reversible) (arm) | ATP + CoA + linolenate → pmet_HMR_0349_REV | cytosol | - | ACSL4 or ACSL3 or SLC27A2 or ACSL1 or ACSL6 or ACSL5 | -
arm_HMR_0353_REV: (reversible) (arm) | ATP + CoA + stearidonic acid → pmet_HMR_0353_REV | cytosol | - | ACSL4 or ACSL3 or SLC27A2 or ACSL1 or ACSL6 or ACSL5 | -
arm_HMR_0357_REV: (reversible) (arm) | ATP + CoA + omega-3-arachidonic acid → pmet_HMR_0357_REV | cytosol | - | ACSL4 or ACSL3 or SLC27A2 or ACSL1 or ACSL6 or ACSL5 | -
arm_HMR_0361_REV: (reversible) (arm) | ATP + CoA + EPA → pmet_HMR_0361_REV | cytosol | - | ACSL4 or ACSL3 or SLC27A2 or ACSL1 or ACSL6 or ACSL5 | -
arm_HMR_0365_REV: (reversible) (arm) | ATP + CoA + DPA → pmet_HMR_0365_REV | cytosol | - | ACSL4 or ACSL3 or SLC27A2 or ACSL1 or ACSL6 or ACSL5 | -
arm_HMR_0369_REV: (reversible) (arm) | (9Z,12Z,15Z,18Z,21Z)-tetracosapentaenoyl-CoA + AMP + PPi → pmet_HMR_0369_REV | cytosol | - | ACSL4 or ACSL3 or SLC27A2 or ACSL1 or ACSL6 or ACSL5 | -
arm_HMR_0373_REV: (reversible) (arm) | (6Z,9Z,12Z,15Z,18Z,21Z)-tetracosahexaenoyl-CoA + AMP + PPi → pmet_HMR_0373_REV | cytosol | - | ACSL4 or ACSL3 or SLC27A2 or ACSL1 or ACSL6 or ACSL5 | -
arm_HMR_0377_REV: (reversible) (arm) | ATP + CoA + DHA → pmet_HMR_0377_REV | cytosol | - | ACSL4 or ACSL3 or SLC27A2 or ACSL1 or ACSL6 or ACSL5 | -
arm_HMR_0381_REV: (reversible) (arm) | (11Z,14Z,17Z)-eicosatrienoyl-CoA + AMP + PPi → pmet_HMR_0381_REV | cytosol | - | ACSL4 or ACSL3 or SLC27A2 or ACSL1 or ACSL6 or ACSL5 | -
arm_HMR_0385_REV: (reversible) (arm) | 13,16,19-docosatrienoyl-CoA + AMP + PPi → pmet_HMR_0385_REV | cytosol | - | ACSL4 or ACSL3 or SLC27A2 or ACSL1 or ACSL6 or ACSL5 | -
arm_HMR_0389_REV: (reversible) (arm) | 10,13,16,19-docosatetraenoyl-CoA + AMP + PPi → pmet_HMR_0389_REV | cytosol | - | ACSL4 or ACSL3 or SLC27A2 or ACSL1 or ACSL6 or ACSL5 | -
arm_HMR_0393_REV: (reversible) (arm) | 12,15,18,21-tetracosatetraenoyl-CoA + AMP + PPi → pmet_HMR_0393_REV | cytosol | - | ACSL4 or ACSL3 or SLC27A2 or ACSL1 or ACSL6 or ACSL5 | -
arm_HMR_0397_REV: (reversible) (arm) | ATP + CoA + linoleate → pmet_HMR_0397_REV | cytosol | - | ACSL4 or ACSL3 or SLC27A2 or ACSL1 or ACSL6 or ACSL5 | -
arm_HMR_0401_REV: (reversible) (arm) | ATP + CoA + gamma-linolenate → pmet_HMR_0401_REV | cytosol | - | ACSL4 or ACSL3 or SLC27A2 or ACSL1 or ACSL6 or ACSL5 | -
arm_HMR_0405_REV: (reversible) (arm) | ATP + CoA + dihomo-gamma-linolenate → pmet_HMR_0405_REV | cytosol | - | ACSL4 or ACSL3 or SLC27A2 or ACSL1 or ACSL6 or ACSL5 | -
arm_HMR_0409_REV: (reversible) (arm) | arachidonate + ATP + CoA → pmet_HMR_0409_REV | cytosol | - | ACSL4 or ACSL3 or SLC27A2 or ACSL1 or ACSL6 or ACSL5 | -
arm_HMR_0413_REV: (reversible) (arm) | adrenic acid + ATP + CoA → pmet_HMR_0413_REV | cytosol | - | ACSL4 or ACSL3 or SLC27A2 or ACSL1 or ACSL6 or ACSL5 | -
arm_HMR_0417_REV: (reversible) (arm) | (9Z,12Z,15Z,18Z)-tetracosatetraenoyl-CoA + AMP + PPi → pmet_HMR_0417_REV | cytosol | - | ACSL4 or ACSL3 or SLC27A2 or ACSL1 or ACSL6 or ACSL5 | -
arm_HMR_0421_REV: (reversible) (arm) | (6Z,9Z,12Z,15Z,18Z)-tetracosapentaenoyl-CoA + AMP + PPi → pmet_HMR_0421_REV | cytosol | - | ACSL4 or ACSL3 or SLC27A2 or ACSL1 or ACSL6 or ACSL5 | -
arm_HMR_0425_REV: (reversible) (arm) | (4Z,7Z,10Z,13Z,16Z)-docosapentaenoyl-CoA + AMP + PPi → pmet_HMR_0425_REV | cytosol | - | ACSL4 or ACSL3 or SLC27A2 or ACSL1 or ACSL6 or ACSL5 | -
arm_HMR_0429_REV: (reversible) (arm) | (11Z,14Z)-eicosadienoyl-CoA + AMP + PPi → pmet_HMR_0429_REV | cytosol | - | ACSL4 or ACSL3 or SLC27A2 or ACSL1 or ACSL6 or ACSL5 | -
arm_HMR_0433_REV: (reversible) (arm) | (13Z,16Z)-docosadienoyl-CoA + AMP + PPi → pmet_HMR_0433_REV | cytosol | - | ACSL4 or ACSL3 or SLC27A2 or ACSL1 or ACSL6 or ACSL5 | -
arm_HMR_0437_REV: (reversible) (arm) | 10,13,16-docosatriynoic acid + ATP + CoA → pmet_HMR_0437_REV | cytosol | - | ACSL4 or ACSL3 or SLC27A2 or ACSL1 or ACSL6 or ACSL5 | -
arm_HMR_2942_REV: (reversible) (arm) | ATP + CoA + lauric acid → pmet_HMR_2942_REV | endoplasmic reticulum | - | ACSL4 or ACSL3 or SLC27A2 or ACSL1 or ACSL6 or ACSL5 | -
arm_HMR_2943_REV: (reversible) (arm) | ATP + CoA + tridecylic acid → pmet_HMR_2943_REV | endoplasmic reticulum | - | ACSL4 or ACSL3 or SLC27A2 or ACSL1 or ACSL6 or ACSL5 | -
arm_HMR_2944_REV: (reversible) (arm) | ATP + CoA + myristic acid → pmet_HMR_2944_REV | endoplasmic reticulum | - | ACSL4 or ACSL3 or SLC27A2 or ACSL1 or ACSL6 or ACSL5 | -
arm_HMR_2945_REV: (reversible) (arm) | ATP + CoA + physeteric acid → pmet_HMR_2945_REV | endoplasmic reticulum | - | ACSL4 or ACSL3 or SLC27A2 or ACSL1 or ACSL6 or ACSL5 | -
arm_HMR_2946_REV: (reversible) (arm) | (9E)-tetradecenoyl-CoA + AMP + PPi → pmet_HMR_2946_REV | endoplasmic reticulum | - | ACSL4 or ACSL3 or SLC27A2 or ACSL1 or ACSL6 or ACSL5 | -
arm_HMR_2947_REV: (reversible) (arm) | (7Z)-tetradecenoyl-CoA + AMP + PPi → pmet_HMR_2947_REV | endoplasmic reticulum | - | ACSL4 or ACSL3 or SLC27A2 or ACSL1 or ACSL6 or ACSL5 | -
arm_HMR_2948_REV: (reversible) (arm) | ATP + CoA + pentadecylic acid → pmet_HMR_2948_REV | endoplasmic reticulum | - | ACSL4 or ACSL3 or SLC27A2 or ACSL1 or ACSL6 or ACSL5 | -
arm_HMR_2949_REV: (reversible) (arm) | ATP + CoA + palmitate → pmet_HMR_2949_REV | endoplasmic reticulum | - | ACSL4 or ACSL3 or SLC27A2 or ACSL1 or ACSL6 or ACSL5 | -
arm_HMR_2951_REV: (reversible) (arm) | 7-palmitoleic acid + ATP + CoA → pmet_HMR_2951_REV | endoplasmic reticulum | - | ACSL4 or ACSL3 or SLC27A2 or ACSL1 or ACSL6 or ACSL5 | -
arm_HMR_2952_REV: (reversible) (arm) | ATP + CoA + palmitolate → pmet_HMR_2952_REV | endoplasmic reticulum | - | ACSL4 or ACSL3 or SLC27A2 or ACSL1 or ACSL6 or ACSL5 | -
arm_HMR_2954_REV: (reversible) (arm) | ATP + CoA + margaric acid → pmet_HMR_2954_REV | endoplasmic reticulum | - | ACSL4 or ACSL3 or SLC27A2 or ACSL1 or ACSL6 or ACSL5 | -
arm_HMR_2955_REV: (reversible) (arm) | (10Z)-heptadecenoyl-CoA + AMP + PPi → pmet_HMR_2955_REV | endoplasmic reticulum | - | ACSL4 or ACSL3 or SLC27A2 or ACSL1 or ACSL6 or ACSL5 | -
arm_HMR_2956_REV: (reversible) (arm) | 9-heptadecylenic acid + ATP + CoA → pmet_HMR_2956_REV | endoplasmic reticulum | - | ACSL4 or ACSL3 or SLC27A2 or ACSL1 or ACSL6 or ACSL5 | -
arm_HMR_2957_REV: (reversible) (arm) | ATP + CoA + stearate → pmet_HMR_2957_REV | endoplasmic reticulum | - | ACSL4 or ACOT2 or ACSL3 or SLC27A2 or ACSL1 or ACSL6 or ACSL5 | -
arm_HMR_2961_REV: (reversible) (arm) | ATP + CoA + elaidate → pmet_HMR_2961_REV | endoplasmic reticulum | - | ACSL4 or ACSL3 or SLC27A2 or ACSL1 or ACSL6 or ACSL5 | -
arm_HMR_2962_REV: (reversible) (arm) | (13Z)-octadecenoyl-CoA + AMP + PPi → pmet_HMR_2962_REV | endoplasmic reticulum | - | ACSL4 or ACSL3 or SLC27A2 or ACSL1 or ACSL6 or ACSL5 | -
arm_HMR_2963_REV: (reversible) (arm) | ATP + cis-vaccenic acid + CoA → pmet_HMR_2963_REV | endoplasmic reticulum | - | ACSL4 or ACSL3 or SLC27A2 or ACSL1 or ACSL6 or ACSL5 | -
arm_HMR_2964_REV: (reversible) (arm) | (6Z,9Z)-octadecadienoyl-CoA + AMP + PPi → pmet_HMR_2964_REV | endoplasmic reticulum | - | ACSL4 or ACSL3 or SLC27A2 or ACSL1 or ACSL6 or ACSL5 | -
arm_HMR_2965_REV: (reversible) (arm) | ATP + CoA + nonadecylic acid → pmet_HMR_2965_REV | endoplasmic reticulum | - | ACSL4 or ACSL3 or SLC27A2 or ACSL1 or ACSL6 or ACSL5 | -
arm_HMR_2966_REV: (reversible) (arm) | ATP + CoA + eicosanoate → pmet_HMR_2966_REV | endoplasmic reticulum | - | ACSL4 or ACSL3 or SLC27A2 or ACSL1 or ACSL6 or ACSL5 | -
arm_HMR_2967_REV: (reversible) (arm) | ATP + cis-gondoic acid + CoA → pmet_HMR_2967_REV | endoplasmic reticulum | - | ACSL4 or ACSL3 or SLC27A2 or ACSL1 or ACSL6 or ACSL5 | -
arm_HMR_2968_REV: (reversible) (arm) | (13Z)-eicosenoyl-CoA + AMP + PPi → pmet_HMR_2968_REV | endoplasmic reticulum | - | ACSL4 or ACSL3 or SLC27A2 or ACSL1 or ACSL6 or ACSL5 | -
arm_HMR_2969_REV: (reversible) (arm) | 9-eicosenoyl-CoA + AMP + PPi → pmet_HMR_2969_REV | endoplasmic reticulum | - | ACSL4 or ACSL3 or SLC27A2 or ACSL1 or ACSL6 or ACSL5 | -
arm_HMR_2970_REV: (reversible) (arm) | 8,11-eicosadienoic acid + ATP + CoA → pmet_HMR_2970_REV | endoplasmic reticulum | - | ACSL4 or ACSL3 or SLC27A2 or ACSL1 or ACSL6 or ACSL5 | -
arm_HMR_2971_REV: (reversible) (arm) | ATP + CoA + mead acid → pmet_HMR_2971_REV | endoplasmic reticulum | - | ACSL4 or ACSL3 or SLC27A2 or ACSL1 or ACSL6 or ACSL5 | -
arm_HMR_2972_REV: (reversible) (arm) | ATP + CoA + henicosanoic acid → pmet_HMR_2972_REV | endoplasmic reticulum | - | ACSL4 or ACSL3 or SLC27A2 or ACSL1 or ACSL6 or ACSL5 | -
arm_HMR_2973_REV: (reversible) (arm) | ATP + behenic acid + CoA → pmet_HMR_2973_REV | endoplasmic reticulum | - | ACSL4 or ACSL3 or SLC27A2 or ACSL1 or ACSL6 or ACSL5 | -
arm_HMR_2974_REV: (reversible) (arm) | ATP + cis-erucic acid + CoA → pmet_HMR_2974_REV | endoplasmic reticulum | - | ACSL4 or ACSL3 or SLC27A2 or ACSL1 or ACSL6 or ACSL5 | -
arm_HMR_2975_REV: (reversible) (arm) | ATP + cis-cetoleic acid + CoA → pmet_HMR_2975_REV | endoplasmic reticulum | - | ACSL4 or ACSL3 or SLC27A2 or ACSL1 or ACSL6 or ACSL5 | -
arm_HMR_2976_REV: (reversible) (arm) | ATP + CoA + tricosanoic acid → pmet_HMR_2976_REV | endoplasmic reticulum | - | ACSL4 or ACSL3 or SLC27A2 or ACSL1 or ACSL6 or ACSL5 | -
arm_HMR_2977_REV: (reversible) (arm) | ATP + CoA + lignocerate → pmet_HMR_2977_REV | endoplasmic reticulum | - | ACSL4 or ACSL3 or SLC27A2 or ACSL1 or ACSL6 or ACSL5 | -
arm_HMR_2978_REV: (reversible) (arm) | ATP + CoA + nervonic acid → pmet_HMR_2978_REV | endoplasmic reticulum | - | ACSL4 or ACSL3 or SLC27A2 or ACSL1 or ACSL6 or ACSL5 | -
arm_HMR_2979_REV: (reversible) (arm) | ATP + cerotic acid + CoA → pmet_HMR_2979_REV | endoplasmic reticulum | - | ACSL4 or ACSL3 or SLC27A2 or ACSL1 or ACSL6 or ACSL5 | -
arm_HMR_2980_REV: (reversible) (arm) | ATP + CoA + ximenic acid → pmet_HMR_2980_REV | endoplasmic reticulum | - | ACSL4 or ACSL3 or SLC27A2 or ACSL1 or ACSL6 or ACSL5 | -
arm_HMR_2981_REV: (reversible) (arm) | ATP + CoA + linolenate → pmet_HMR_2981_REV | endoplasmic reticulum | - | ACSL4 or ACSL3 or SLC27A2 or ACSL1 or ACSL6 or ACSL5 | -
arm_HMR_2982_REV: (reversible) (arm) | ATP + CoA + stearidonic acid → pmet_HMR_2982_REV | endoplasmic reticulum | - | ACSL4 or ACSL3 or SLC27A2 or ACSL1 or ACSL6 or ACSL5 | -
arm_HMR_2983_REV: (reversible) (arm) | ATP + CoA + omega-3-arachidonic acid → pmet_HMR_2983_REV | endoplasmic reticulum | - | ACSL4 or ACSL3 or SLC27A2 or ACSL1 or ACSL6 or ACSL5 | -
arm_HMR_2984_REV: (reversible) (arm) | ATP + CoA + EPA → pmet_HMR_2984_REV | endoplasmic reticulum | - | ACSL4 or ACSL3 or SLC27A2 or ACSL1 or ACSL6 or ACSL5 | -
arm_HMR_2985_REV: (reversible) (arm) | ATP + CoA + DPA → pmet_HMR_2985_REV | endoplasmic reticulum | - | ACSL4 or ACSL3 or SLC27A2 or ACSL1 or ACSL6 or ACSL5 | -
arm_HMR_2986_REV: (reversible) (arm) | (9Z,12Z,15Z,18Z,21Z)-tetracosapentaenoyl-CoA + AMP + PPi → pmet_HMR_2986_REV | endoplasmic reticulum | - | ACSL4 or ACSL3 or SLC27A2 or ACSL1 or ACSL6 or ACSL5 | -
arm_HMR_2987_REV: (reversible) (arm) | (6Z,9Z,12Z,15Z,18Z,21Z)-tetracosahexaenoyl-CoA + AMP + PPi → pmet_HMR_2987_REV | endoplasmic reticulum | - | ACSL4 or ACSL3 or SLC27A2 or ACSL1 or ACSL6 or ACSL5 | -
arm_HMR_2988_REV: (reversible) (arm) | ATP + CoA + DHA → pmet_HMR_2988_REV | endoplasmic reticulum | - | ACSL4 or ACSL3 or SLC27A2 or ACSL1 or ACSL6 or ACSL5 | -
arm_HMR_2989_REV: (reversible) (arm) | (11Z,14Z,17Z)-eicosatrienoyl-CoA + AMP + PPi → pmet_HMR_2989_REV | endoplasmic reticulum | - | ACSL4 or ACSL3 or SLC27A2 or ACSL1 or ACSL6 or ACSL5 | -
arm_HMR_2990_REV: (reversible) (arm) | 13,16,19-docosatrienoyl-CoA + AMP + PPi → pmet_HMR_2990_REV | endoplasmic reticulum | - | ACSL4 or ACSL3 or SLC27A2 or ACSL1 or ACSL6 or ACSL5 | -
arm_HMR_2991_REV: (reversible) (arm) | ATP + CoA + linoleate → pmet_HMR_2991_REV | endoplasmic reticulum | - | ACSL4 or ACSL3 or SLC27A2 or ACSL1 or ACSL6 or ACSL5 | -
arm_HMR_2992_REV: (reversible) (arm) | ATP + CoA + gamma-linolenate → pmet_HMR_2992_REV | endoplasmic reticulum | - | ACSL4 or ACSL3 or SLC27A2 or ACSL1 or ACSL6 or ACSL5 | -
arm_HMR_2994_REV: (reversible) (arm) | ATP + CoA + dihomo-gamma-linolenate → pmet_HMR_2994_REV | endoplasmic reticulum | - | ACSL4 or ACSL3 or SLC27A2 or ACSL1 or ACSL6 or ACSL5 | -
arm_HMR_2996_REV: (reversible) (arm) | arachidonate + ATP + CoA → pmet_HMR_2996_REV | endoplasmic reticulum | - | ACSL4 or ACSL3 or SLC27A2 or ACSL1 or ACSL6 or ACSL5 | -
arm_HMR_2998_REV: (reversible) (arm) | adrenic acid + ATP + CoA → pmet_HMR_2998_REV | endoplasmic reticulum | - | ACSL4 or ACSL3 or SLC27A2 or ACSL1 or ACSL6 or ACSL5 | -
arm_HMR_2999_REV: (reversible) (arm) | (9Z,12Z,15Z,18Z)-tetracosatetraenoyl-CoA + AMP + PPi → pmet_HMR_2999_REV | endoplasmic reticulum | - | ACSL4 or ACSL3 or SLC27A2 or ACSL1 or ACSL6 or ACSL5 | -
arm_HMR_3000_REV: (reversible) (arm) | (6Z,9Z,12Z,15Z,18Z)-tetracosapentaenoyl-CoA + AMP + PPi → pmet_HMR_3000_REV | endoplasmic reticulum | - | ACSL4 or ACSL3 or SLC27A2 or ACSL1 or ACSL6 or ACSL5 | -
arm_HMR_3001_REV: (reversible) (arm) | (4Z,7Z,10Z,13Z,16Z)-docosapentaenoyl-CoA + AMP + PPi → pmet_HMR_3001_REV | endoplasmic reticulum | - | ACSL4 or ACSL3 or SLC27A2 or ACSL1 or ACSL6 or ACSL5 | -
arm_HMR_3002_REV: (reversible) (arm) | (11Z,14Z)-eicosadienoyl-CoA + AMP + PPi → pmet_HMR_3002_REV | endoplasmic reticulum | - | ACSL4 or ACSL3 or SLC27A2 or ACSL1 or ACSL6 or ACSL5 | -
arm_HMR_3003_REV: (reversible) (arm) | (13Z,16Z)-docosadienoyl-CoA + AMP + PPi → pmet_HMR_3003_REV | endoplasmic reticulum | - | ACSL4 or ACSL3 or SLC27A2 or ACSL1 or ACSL6 or ACSL5 | -
arm_HMR_2459_REV: (reversible) (arm) | 9,10-hydroxyoctadec-12(Z)-enoate → pmet_HMR_2459_REV | cytosol | - | EPHX2 or EPHX1 | -
arm_HMR_2460_REV: (reversible) (arm) | 9,10-hydroxyoctadec-12(Z)-enoate → pmet_HMR_2460_REV | endoplasmic reticulum | - | EPHX2 or EPHX1 | -
arm_HMR_2463_REV: (reversible) (arm) | 9,10-hydroxyoctadec-12(Z)-enoate + UDP-glucuronate → pmet_HMR_2463_REV | cytosol | - | UGT2B10 or UGT2A3 or UGT2B7 or UGT1A1 | -
arm_HMR_2465_REV: (reversible) (arm) | 12,13-hydroxyoctadec-9(z)-enoate → pmet_HMR_2465_REV | cytosol | - | EPHX2 or EPHX1 | -
arm_HMR_2466_REV: (reversible) (arm) | 12,13-hydroxyoctadec-9(z)-enoate → pmet_HMR_2466_REV | endoplasmic reticulum | - | EPHX2 or EPHX1 | -
arm_HMR_2467_REV: (reversible) (arm) | 12-hydroxy-13-O-D-glucuronoside-octadec-(9Z)-enoate + UDP → pmet_HMR_2467_REV | cytosol | - | UGT2B10 or UGT2A3 or UGT2B7 or UGT1A1 | -
arm_HMR_2469_REV: (reversible) (arm) | 12-O-D-glucuronoside-13-hydroxyoctadec-(9Z)-enoate + UDP → pmet_HMR_2469_REV | cytosol | - | UGT2B10 or UGT2A3 or UGT2B7 or UGT1A1 | -
arm_HMR_2546_REV: (reversible) (arm) | 5-oxo-EPE + H+ + NADPH → pmet_HMR_2546_REV | cytosol | - | DHRS4 or CBR1 | -
arm_HMR_2548_REV: (reversible) (arm) | 5-oxo-EPE + H+ + NADPH → pmet_HMR_2548_REV | peroxisome | - | DHRS4 or CBR1 | -
arm_HMR_2584_REV: (reversible) (arm) | prostaglandin E3 → pmet_HMR_2584_REV | nucleus | - | PTGES3 or PTGES2 | -
arm_HMR_3454_REV: (reversible) (arm) | 3-oxo-(6Z,9Z,12Z)-octadecatrienoyl-CoA + H+ + NADH → pmet_HMR_3454_REV | mitochondria | - | HSD17B10 or HADHA or HADH | -
arm_HMR_3455_REV: (reversible) (arm) | 3-oxo-(6Z,9Z,12Z)-octadecatrienoyl-CoA + CoA → pmet_HMR_3455_REV | mitochondria | - | HADHA or HADHB or ACAA2 | -
arm_HMR_3457_REV: (reversible) (arm) | (3Z,7Z,10Z)-hexadecatrienoyl-CoA + NADP+ → pmet_HMR_3457_REV | mitochondria | - | DECR1 or DECR2 | -
arm_HMR_3468_REV: (reversible) (arm) | 3-oxo-(6Z,9Z,12Z)-octadecatrienoyl-CoA + H+ + NADH → pmet_HMR_3468_REV | peroxisome | - | EHHADH or HSD17B4 | -
arm_HMR_3469_REV: (reversible) (arm) | 3-oxo-(6Z,9Z,12Z)-octadecatrienoyl-CoA + CoA → pmet_HMR_3469_REV | peroxisome | - | ACAA1 or MYO5B | -
arm_HMR_3471_REV: (reversible) (arm) | (3Z,7Z,10Z)-hexadecatrienoyl-CoA + NADP+ → pmet_HMR_3471_REV | peroxisome | - | DECR1 or DECR2 | -
arm_HMR_0973_REV: (reversible) (arm) | 5-oxo-ETE + H+ + NADPH → pmet_HMR_0973_REV | cytosol | - | DHRS4 or CBR1 | -
arm_HMR_0980_REV: (reversible) (arm) | 5-oxo-12-HETE + H+ + NADPH → pmet_HMR_0980_REV | cytosol | - | DHRS4 or CBR1 | -
arm_HMR_0991_REV: (reversible) (arm) | 15H-11,12-EETA → pmet_HMR_0991_REV | cytosol | - | CYP2D6 or CYP3A5 or CYP19A1 or CYP1A1 or CYP3A7 or CYP2S1 or CYP4F11 or CYP4F12 | -
arm_HMR_0992_REV: (reversible) (arm) | 15H-11,12-EETA + H2O → pmet_HMR_0992_REV | cytosol | - | CYP2D6 or CYP3A5 or CYP19A1 or CYP1A1 or CYP3A7 or CYP2S1 or CYP4F11 or CYP4F12 | -
arm_HMR_0993_REV: (reversible) (arm) | 15(S)-HPETE → pmet_HMR_0993_REV | cytosol | - | CYP2D6 or CYP3A5 or CYP19A1 or CYP1A1 or CYP3A7 or CYP2S1 or CYP4F11 or CYP4F12 | -
arm_HMR_0994_REV: (reversible) (arm) | 11h-14,15-EETA + H2O → pmet_HMR_0994_REV | cytosol | - | CYP2D6 or CYP3A5 or CYP19A1 or CYP1A1 or CYP3A7 or CYP2S1 or CYP4F11 or CYP4F12 | -
arm_HMR_1002_REV: (reversible) (arm) | 15-epi-lipoxin A4 → pmet_HMR_1002_REV | cytosol | - | EPHX2 or EPHX1 | -
arm_HMR_1003_REV: (reversible) (arm) | 15-epi-lipoxin A4 → pmet_HMR_1003_REV | peroxisome | - | EPHX2 or EPHX1 | -
arm_HMR_1004_REV: (reversible) (arm) | 15-epi-lipoxin A4 → pmet_HMR_1004_REV | endoplasmic reticulum | - | EPHX2 or EPHX1 | -
arm_HMR_1006_REV: (reversible) (arm) | 15-epi-lipoxin B4 → pmet_HMR_1006_REV | cytosol | - | EPHX2 or EPHX1 | -
arm_HMR_1007_REV: (reversible) (arm) | 15-epi-lipoxin B4 → pmet_HMR_1007_REV | peroxisome | - | EPHX2 or EPHX1 | -
arm_HMR_1008_REV: (reversible) (arm) | 15-epi-lipoxin B4 → pmet_HMR_1008_REV | endoplasmic reticulum | - | EPHX2 or EPHX1 | -
arm_HMR_1020_REV: (reversible) (arm) | lipoxin B4 → pmet_HMR_1020_REV | cytosol | - | EPHX2 or EPHX1 | -
arm_HMR_1021_REV: (reversible) (arm) | lipoxin B4 → pmet_HMR_1021_REV | nucleus | - | EPHX2 or EPHX1 | -
arm_HMR_1022_REV: (reversible) (arm) | lipoxin B4 → pmet_HMR_1022_REV | endoplasmic reticulum | - | EPHX2 or EPHX1 | -
arm_HMR_1023_REV: (reversible) (arm) | lipoxin B4 → pmet_HMR_1023_REV | peroxisome | - | EPHX2 or EPHX1 | -
arm_HMR_1025_REV: (reversible) (arm) | lipoxin A4 → pmet_HMR_1025_REV | cytosol | - | EPHX2 or EPHX1 | -
arm_HMR_1026_REV: (reversible) (arm) | lipoxin A4 → pmet_HMR_1026_REV | nucleus | - | EPHX2 or EPHX1 | -
arm_HMR_1027_REV: (reversible) (arm) | lipoxin A4 → pmet_HMR_1027_REV | endoplasmic reticulum | - | EPHX2 or EPHX1 | -
arm_HMR_1028_REV: (reversible) (arm) | lipoxin A4 → pmet_HMR_1028_REV | peroxisome | - | EPHX2 or EPHX1 | -
arm_HMR_1043_REV: (reversible) (arm) | hepoxilin A3 → pmet_HMR_1043_REV | cytosol | - | GPX7 or PRDX6 or GPX8 or GPX4 or GPX2 or GPX3 or GPX1 | -
arm_HMR_1048_REV: (reversible) (arm) | hepoxilin A3 → pmet_HMR_1048_REV | peroxisome | - | GPX7 or PRDX6 or GPX8 or GPX4 or GPX2 or GPX3 or GPX1 | -
arm_HMR_1049_REV: (reversible) (arm) | hepoxilin A3 → pmet_HMR_1049_REV | endoplasmic reticulum | - | GPX7 or PRDX6 or GPX8 or GPX4 or GPX2 or GPX3 or GPX1 | -
arm_HMR_1050_REV: (reversible) (arm) | hepoxilin A3-c → pmet_HMR_1050_REV | cytosol | - | MGST1 or GSTO2 or MGST2 or GSTZ1 or GSTM1 or GSTM3 or MGST3 or GSTO1 or GSTM4 or GSTA4 or GSTT1 or GSTK1 or GSTM2 or GSTA1 or GSTA2 | -
arm_HMR_1054_REV: (reversible) (arm) | hepoxilin A3-c → pmet_HMR_1054_REV | peroxisome | - | MGST1 or GSTO2 or MGST2 or GSTZ1 or GSTM1 or GSTM3 or MGST3 or GSTO1 or GSTM4 or GSTA4 or GSTT1 or GSTK1 or GSTM2 or GSTA1 or GSTA2 | -
arm_HMR_1055_REV: (reversible) (arm) | trioxilin A3 → pmet_HMR_1055_REV | cytosol | - | EPHX2 or EPHX1 | -
arm_HMR_1057_REV: (reversible) (arm) | trioxilin A3 → pmet_HMR_1057_REV | endoplasmic reticulum | - | EPHX2 or EPHX1 | -
arm_HMR_1058_REV: (reversible) (arm) | trioxilin A3 → pmet_HMR_1058_REV | peroxisome | - | EPHX2 or EPHX1 | -
arm_HMR_1074_REV: (reversible) (arm) | 12-hetre + NAD+ → pmet_HMR_1074_REV | cytosol | - | PTGR1 or HSD17B12 | -
arm_HMR_1091_REV: (reversible) (arm) | acetyl-CoA + leukotriene E4 → pmet_HMR_1091_REV | nucleus | - | ZDHHC6 or HHAT or LPCAT2 or NAT14 or SH3GLB1 or ZDHHC8 or PNPLA3 or NAA10 or PORCN or PLA2G15 or ZDHHC2 or YKT6 or NAT9 or NAA40 or LPCAT3 or NAA50 or NAA60 or LPGAT1 or MBOAT7 or NAT10 or ZDHHC4 or ESCO1 or NAT8 or LIPT1 or LPCAT1 or ZDHHC7 or ZDHHC5 or ZDHHC12 or ZDHHC3 or ZDHHC16 or ESCO2 or LCLAT1 or NAA20 or ZDHHC24 or ZDHHC14 or ZDHHC21 or LPCAT4 or ZDHHC13 or MBOAT4 or ZDHHC20 or ZDHHC23 or ZDHHC17 or ZDHHC9 or ZDHHC11 or ZDHHC18 or NAT6 | -
arm_HMR_1098_REV: (reversible) (arm) | 15-oxo-lipoxin A4 + H+ + NADPH → pmet_HMR_1098_REV | cytosol | - | HSD3B7 or DHRS2 or RDH10 or CBR4 or CTBP1 or RDH13 or BDH2 or HSD11B1L or HSD11B2 or WWOX or AKR1C1 or ADH5 or AKR1B10 or HSD17B11 or AKR1C4 or HSD17B8 or AKR1B15 or RDH14 | -
arm_HMR_1116_REV: (reversible) (arm) | 12-oxo-20-carboxy-LTB4 + H+ + NADPH → pmet_HMR_1116_REV | cytosol | - | DHRS4 or CBR1 | -
arm_HMR_1117_REV: (reversible) (arm) | 12-oxo-20-carboxy-LTB4 + H+ + NADPH → pmet_HMR_1117_REV | endoplasmic reticulum | - | DHRS4 or CBR1 | -
arm_HMR_1119_REV: (reversible) (arm) | 12-oxo-c-LTB3 → pmet_HMR_1119_REV | cytosol | - | MGST1 or GSTO2 or MGST2 or GSTZ1 or GSTM1 or GSTM3 or MGST3 or GSTO1 or GSTM4 or GSTA4 or GSTT1 or GSTK1 or GSTM2 or GSTA1 or GSTA2 | -
arm_HMR_1120_REV: (reversible) (arm) | 12-oxo-c-LTB3 → pmet_HMR_1120_REV | mitochondria | - | MGST1 or GSTO2 or MGST2 or GSTZ1 or GSTM1 or GSTM3 or MGST3 or GSTO1 or GSTM4 or GSTA4 or GSTT1 or GSTK1 or GSTM2 or GSTA1 or GSTA2 | -
arm_HMR_1121_REV: (reversible) (arm) | 12-oxo-c-LTB3 → pmet_HMR_1121_REV | endoplasmic reticulum | - | MGST1 or GSTO2 or MGST2 or GSTZ1 or GSTM1 or GSTM3 or MGST3 or GSTO1 or GSTM4 or GSTA4 or GSTT1 or GSTK1 or GSTM2 or GSTA1 or GSTA2 | -
arm_HMR_1122_REV: (reversible) (arm) | 12-oxo-c-LTB3 → pmet_HMR_1122_REV | peroxisome | - | MGST1 or GSTO2 or MGST2 or GSTZ1 or GSTM1 or GSTM3 or MGST3 or GSTO1 or GSTM4 or GSTA4 or GSTT1 or GSTK1 or GSTM2 or GSTA1 or GSTA2 | -
arm_HMR_1123_REV: (reversible) (arm) | 12-oxo-c-LTB3 + H+ + NADPH → pmet_HMR_1123_REV | cytosol | - | DHRS4 or CBR1 | -
arm_HMR_1124_REV: (reversible) (arm) | 12-oxo-c-LTB3 + H+ + NADPH → pmet_HMR_1124_REV | mitochondria | - | DHRS4 or CBR1 | -
arm_HMR_1125_REV: (reversible) (arm) | 12-oxo-c-LTB3 + H+ + NADPH → pmet_HMR_1125_REV | peroxisome | - | DHRS4 or CBR1 | -
arm_HMR_1129_REV: (reversible) (arm) | 20-oxo-LTB4 + H+ + NADH → pmet_HMR_1129_REV | cytosol | - | ADHFE1 or ADH6 or ADH5 or ADH4 | -
arm_HMR_1130_REV: (reversible) (arm) | 20-oxo-LTB4 + H+ + NADH → pmet_HMR_1130_REV | mitochondria | - | ADHFE1 or ADH6 or ADH5 or ADH4 | -
arm_HMR_1131_REV: (reversible) (arm) | 20-oxo-LTB4 + H+ + NADH → pmet_HMR_1131_REV | endoplasmic reticulum | - | ADHFE1 or ADH6 or ADH5 or ADH4 | -
arm_HMR_1132_REV: (reversible) (arm) | 20-oxo-LTB4 + H2O + NAD+ → pmet_HMR_1132_REV | cytosol | - | ALDH3A2 or ALDH2 or ALDH1B1 or ALDH9A1 or ALDH7A1 | -
arm_HMR_1133_REV: (reversible) (arm) | 20-oxo-LTB4 + H2O + NAD+ → pmet_HMR_1133_REV | mitochondria | - | ALDH3A2 or ALDH2 or ALDH1B1 or ALDH9A1 or ALDH7A1 | -
arm_HMR_1134_REV: (reversible) (arm) | 20-oxo-LTB4 + H2O + NAD+ → pmet_HMR_1134_REV | endoplasmic reticulum | - | ALDH3A2 or ALDH2 or ALDH1B1 or ALDH9A1 or ALDH7A1 | -
arm_HMR_1146_REV: (reversible) (arm) | 6-trans-LTB4 + NADP+ → pmet_HMR_1146_REV | cytosol | - | DHRS4 or CBR1 | -
arm_HMR_1147_REV: (reversible) (arm) | 6-trans-LTB4 + NADP+ → pmet_HMR_1147_REV | mitochondria | - | DHRS4 or CBR1 | -
arm_HMR_1148_REV: (reversible) (arm) | 6-trans-LTB4 + NADP+ → pmet_HMR_1148_REV | peroxisome | - | DHRS4 or CBR1 | -
arm_HMR_1149_REV: (reversible) (arm) | 6,7-dihydro-5-oxo-LTB4 + NADP+ → pmet_HMR_1149_REV | cytosol | - | CYP2D6 or CYP3A5 or CYP19A1 or CYP1A1 or CYP3A7 or CYP2S1 or CYP4F11 or CYP4F12 | -
arm_HMR_1150_REV: (reversible) (arm) | 6,7-dihydro-5-oxo-LTB4 + NADP+ → pmet_HMR_1150_REV | mitochondria | - | CYP2D6 or CYP3A5 or CYP19A1 or CYP1A1 or CYP3A7 or CYP2S1 or CYP4F11 or CYP4F12 | -
arm_HMR_1151_REV: (reversible) (arm) | 6,7-dihydro-5-oxo-LTB4 + NADP+ → pmet_HMR_1151_REV | endoplasmic reticulum | - | CYP2D6 or CYP3A5 or CYP19A1 or CYP1A1 or CYP3A7 or CYP2S1 or CYP4F11 or CYP4F12 | -
arm_HMR_1152_REV: (reversible) (arm) | 6,7-dihydro-5-oxo-LTB4 + NADP+ → pmet_HMR_1152_REV | peroxisome | - | CYP2D6 or CYP3A5 or CYP19A1 or CYP1A1 or CYP3A7 or CYP2S1 or CYP4F11 or CYP4F12 | -
arm_HMR_1153_REV: (reversible) (arm) | 6,7-dihydro-LTB4 + NADP+ → pmet_HMR_1153_REV | cytosol | - | CYP2D6 or CYP3A5 or CYP19A1 or CYP1A1 or CYP3A7 or CYP2S1 or CYP4F11 or CYP4F12 | -
arm_HMR_1154_REV: (reversible) (arm) | 6,7-dihydro-LTB4 + NADP+ → pmet_HMR_1154_REV | mitochondria | - | CYP2D6 or CYP3A5 or CYP19A1 or CYP1A1 or CYP3A7 or CYP2S1 or CYP4F11 or CYP4F12 | -
arm_HMR_1155_REV: (reversible) (arm) | 6,7-dihydro-LTB4 + NADP+ → pmet_HMR_1155_REV | endoplasmic reticulum | - | CYP2D6 or CYP3A5 or CYP19A1 or CYP1A1 or CYP3A7 or CYP2S1 or CYP4F11 or CYP4F12 | -
arm_HMR_1156_REV: (reversible) (arm) | 6,7-dihydro-LTB4 + NADP+ → pmet_HMR_1156_REV | peroxisome | - | CYP2D6 or CYP3A5 or CYP19A1 or CYP1A1 or CYP3A7 or CYP2S1 or CYP4F11 or CYP4F12 | -
arm_HMR_1157_REV: (reversible) (arm) | 6,7-dihydro-5-oxo-LTB4 + ATP + CoA → pmet_HMR_1157_REV | cytosol | - | ACSL4 or ACSL3 or SLC27A2 or ACSL1 or ACSL6 or ACSL5 | -
arm_HMR_1158_REV: (reversible) (arm) | 6,7-dihydro-5-oxo-LTB4 + ATP + CoA → pmet_HMR_1158_REV | mitochondria | - | ACSL4 or ACSL3 or SLC27A2 or ACSL1 or ACSL6 or ACSL5 | -
arm_HMR_1159_REV: (reversible) (arm) | 6,7-dihydro-5-oxo-LTB4 + ATP + CoA → pmet_HMR_1159_REV | endoplasmic reticulum | - | ACSL4 or ACSL3 or SLC27A2 or ACSL1 or ACSL6 or ACSL5 | -
arm_HMR_1160_REV: (reversible) (arm) | 6,7-dihydro-5-oxo-LTB4 + ATP + CoA → pmet_HMR_1160_REV | peroxisome | - | ACSL4 or ACSL3 or SLC27A2 or ACSL1 or ACSL6 or ACSL5 | -
arm_HMR_1190_REV: (reversible) (arm) | 6-trans-12-epi-LTB4 + NADP+ → pmet_HMR_1190_REV | cytosol | - | DHRS4 or CBR1 | -
arm_HMR_1191_REV: (reversible) (arm) | 6-trans-12-epi-LTB4 + NADP+ → pmet_HMR_1191_REV | mitochondria | - | DHRS4 or CBR1 | -
arm_HMR_1192_REV: (reversible) (arm) | 6-trans-12-epi-LTB4 + NADP+ → pmet_HMR_1192_REV | peroxisome | - | DHRS4 or CBR1 | -
arm_HMR_1193_REV: (reversible) (arm) | 6,7-dihydro-5-oxo-12-epi-LTB4 + NADP+ → pmet_HMR_1193_REV | cytosol | - | CYP2D6 or CYP3A5 or CYP19A1 or CYP1A1 or CYP3A7 or CYP2S1 or CYP4F11 or CYP4F12 | -
arm_HMR_1194_REV: (reversible) (arm) | 6,7-dihydro-5-oxo-12-epi-LTB4 + NADP+ → pmet_HMR_1194_REV | mitochondria | - | CYP2D6 or CYP3A5 or CYP19A1 or CYP1A1 or CYP3A7 or CYP2S1 or CYP4F11 or CYP4F12 | -
arm_HMR_1195_REV: (reversible) (arm) | 6,7-dihydro-5-oxo-12-epi-LTB4 + NADP+ → pmet_HMR_1195_REV | endoplasmic reticulum | - | CYP2D6 or CYP3A5 or CYP19A1 or CYP1A1 or CYP3A7 or CYP2S1 or CYP4F11 or CYP4F12 | -
arm_HMR_1196_REV: (reversible) (arm) | 6,7-dihydro-5-oxo-12-epi-LTB4 + NADP+ → pmet_HMR_1196_REV | peroxisome | - | CYP2D6 or CYP3A5 or CYP19A1 or CYP1A1 or CYP3A7 or CYP2S1 or CYP4F11 or CYP4F12 | -
arm_HMR_1200_REV: (reversible) (arm) | 6,7-dihydro-5-oxo-12-epi-LTB4 + ATP + CoA → pmet_HMR_1200_REV | cytosol | - | ACSL4 or ACSL3 or SLC27A2 or ACSL1 or ACSL6 or ACSL5 | -
arm_HMR_1201_REV: (reversible) (arm) | 6,7-dihydro-5-oxo-12-epi-LTB4 + ATP + CoA → pmet_HMR_1201_REV | mitochondria | - | ACSL4 or ACSL3 or SLC27A2 or ACSL1 or ACSL6 or ACSL5 | -
arm_HMR_1202_REV: (reversible) (arm) | 6,7-dihydro-5-oxo-12-epi-LTB4 + ATP + CoA → pmet_HMR_1202_REV | endoplasmic reticulum | - | ACSL4 or ACSL3 or SLC27A2 or ACSL1 or ACSL6 or ACSL5 | -
arm_HMR_1203_REV: (reversible) (arm) | 6,7-dihydro-5-oxo-12-epi-LTB4 + ATP + CoA → pmet_HMR_1203_REV | peroxisome | - | ACSL4 or ACSL3 or SLC27A2 or ACSL1 or ACSL6 or ACSL5 | -
arm_HMR_1248_REV: (reversible) (arm) | 20-CoA-20-oxo-LTB4 + AMP + PPi → pmet_HMR_1248_REV | cytosol | - | ACSL4 or ACSL3 or SLC27A2 or ACSL1 or ACSL6 or ACSL5 | -
arm_HMR_1249_REV: (reversible) (arm) | 20-CoA-20-oxo-LTB4 + AMP + PPi → pmet_HMR_1249_REV | mitochondria | - | ACSL4 or ACSL3 or SLC27A2 or ACSL1 or ACSL6 or ACSL5 | -
arm_HMR_1250_REV: (reversible) (arm) | 20-CoA-20-oxo-LTB4 + AMP + PPi → pmet_HMR_1250_REV | endoplasmic reticulum | - | ACSL4 or ACSL3 or SLC27A2 or ACSL1 or ACSL6 or ACSL5 | -
arm_HMR_1251_REV: (reversible) (arm) | 20-CoA-20-oxo-LTB4 + AMP + PPi → pmet_HMR_1251_REV | peroxisome | - | ACSL4 or ACSL3 or SLC27A2 or ACSL1 or ACSL6 or ACSL5 | -
arm_HMR_1263_REV: (reversible) (arm) | 10,11-dihydro-LTB4 + ATP + CoA → pmet_HMR_1263_REV | cytosol | - | ACSL4 or ACSL3 or SLC27A2 or ACSL1 or ACSL6 or ACSL5 | -